Shewanella_SEED_model (Waschina/gapseqEval): Methane metabolism
Organism: an organism or community that the file does not name
3 reactions and 5 genes.
The model file names no subsystems; reactions are grouped by the subsystem or pathway that their identifiers have in BiGG, VMH, KEGG or MetaCyc, so a group may be only a fragment of its pathway.

- NAD + S-(Hydroxymethyl)glutathione <=> NADH + H+ + S-Formylglutathione in the cytosol_0. S-(hydroxymethyl)glutathione dehydrogenase (EC 1.-.-.-, 1.1.1.284), encoded by 6666666.524381.peg.2003 or 6666666.524381.peg.4806.
- H2O + D-fructose-1,6-bisphosphate => Phosphate + D-fructose-6-phosphate in the cytosol_0. D-Fructose-1,6-bisphosphate 1-phosphohydrolase (EC 3.1.3.11), encoded by 6666666.524381.peg.3902 or 6666666.524381.peg.2019.
- D-fructose-1,6-bisphosphate <=> Glycerone-phosphate + Glyceraldehyde3-phosphate in the cytosol_0. D fructose 1 6 bisphosphate D glyceraldehyde 3 phosphate lyase glycerone phosphate forming (EC 4.1.2.13), encoded by 6666666.524381.peg.909.

Genes: 6666666.524381.peg.2003, 6666666.524381.peg.4806, 6666666.524381.peg.3902, 6666666.524381.peg.2019, 6666666.524381.peg.909